One subsystem of Bifidobacterium longum infantis ATCC 15697 (SysBioengLab/iLR578), a genome-scale metabolic model of Bifidobacterium longum subsp. infantis: 3 reactions and 1 gene.

- AMP + FAD + 2 H+ + Sulfite <-> 5-adenylyl sulfate(2-) + FADH2 in the cytosol. AMP,sulfite:(FAD) oxidoreductase (EC 1.8.99.2), no gene assigned.
- 5 H+ + 3 NADPH + Sulfite -> 3 H2O + Hydrogen sulfide + 3 NADP+ in the cytosol. sulfite reductase (NADPH2) (EC 1.8.1.2), no gene assigned.
- H+ + NADPH + Oxidized thioredoxin <-> NADP+ + Reduced thioredoxin in the cytosol. Thioredoxin reductase (EC 1.8.1.9), encoded by Blon_2491.

Subsystem: Sulfur metabolism